AGORA2 Staphylococcus aureus subsp aureus CIG1096: Alanine and aspartate metabolism
Organism: Staphylococcus aureus subsp aureus CIG1096
8 reactions and 8 genes.

1. L-alanine dehydrogenase, EC 1.4.1.1
   L-alanine + Water + Nicotinamide adenine dinucleotide → proton + Nicotinamide adenine dinucleotide - reduced + Ammonium + Pyruvate  (cytosol)
   Genes: 931443.3.1915.peg or 931443.3.2255.peg

2. Alanine Racemase, EC 5.1.1.1
   L-alanine ⇌ D-alanine  (cytosol)
   Genes: 931443.3.2593.peg
   Rhea 20252; KEGG R00401; MetaNetX MNXR95693

3. D-alanine--D-alanine ligase (EC 6.3.2.4)
   2 D-alanine + ATP → ADP + D-Alanyl-D-alanine + proton + hydrogenphosphate  (cytosol)
   MetaNetX MNXR614

4. Argininosuccinate Lyase, EC 4.3.2.1
   N(omega)-(L-Arginino)succinate ⇌ L-arginine + Fumarate  (cytosol)
   Genes: 931443.3.1437_26.peg or 931443.3.2452_25.peg
   Rhea 24023; KEGG R01086; MetaNetX MNXR95948

5. Argininosuccinate Synthase, EC 6.3.4.5
   L-aspartate + ATP + L-citrulline → AMP + N(omega)-(L-Arginino)succinate + proton + Diphosphate  (cytosol)
   Genes: 931443.3.1438_23.peg
   Rhea 10935; KEGG R01954; MetaNetX MNXR95949

6. Asparagine Synthase (Glutamine-Hydrolysing), EC 6.3.5.4
   L-aspartate + ATP + L-glutamine + Water → AMP + L-asparagine + L-glutamate + proton + Diphosphate  (cytosol)
   Rhea 12231; KEGG R00578; MetaNetX MNXR96059

7. L-Asparagine Amidohydrolase / Cyanoamino Acid Metabolism / Nitrogen Metabolism Ec:3.5.1.1 Ec:3.5.1.38
   L-asparagine + Water → L-aspartate + Ammonium  (cytosol)
   Genes: 931443.3.1953_15.peg
   MetaNetX MNXR81754

8. Aspartate Transaminase, EC 2.6.1.1
   2-Oxoglutarate + L-aspartate ⇌ L-glutamate + Oxaloacetate  (cytosol)
   Genes: 931443.3.2481.peg
   Rhea 21827; KEGG R00355; MetaNetX MNXR96079